A KEGG organism pathway
Organism: Helicobacter pylori UM037 (Prokaryotes > Bacteria > Campylobacterota > Helicobacter)
Genes are placed on KEGG's reference pathway by orthology. The organism may not use every step.

[Genes]
K750_02315: RNA pyrophosphohydrolase [K08311; EC 3.6.1.-]
eno (K750_07775): enolase [K01689; EC 4.2.1.11]
K750_02380: polynucleotide phosphorylase [K00962; EC 2.7.7.8]
K750_02200: ribonuclease R [K12573; EC 3.1.13.1]
K750_07265: DEAD/DEAH box helicase [K05592; EC 5.6.2.7]
K750_05035: transcription termination factor Rho [K03628]
K750_06265: ribonuclease Y [K18682; EC 3.1.-.-]
K750_01315: ribonuclease J [K12574; EC 3.1.-.-]
dnaK (K750_09490): molecular chaperone DnaK [K04043]
groEL (K750_00135): molecular chaperone GroEL [K04077; EC 5.6.1.7]
K750_03760: polyphosphate kinase [K00937; EC 2.7.4.1]
K750_05500: poly(A) polymerase [K00970; EC 2.7.7.19]

The pathway described above: RNA degradation - Helicobacter pylori UM037
KEGG pathway hpyi03018
Class: Genetic Information Processing > Folding, sorting and degradation
